Butanoate metabolism in Gardnerella vaginalis JCP8070
Subsystem of 1261065.4 (emmamglass/Gardnerella_Pangenome), a genome-scale metabolic model of Gardnerella vaginalis JCP8070. It holds 4 reactions and 3 genes.
The model file names no subsystems; reactions are grouped by the subsystem or pathway that their identifiers have in BiGG, VMH, KEGG or MetaCyc, so a group may be only a fragment of its pathway.
Gene identifiers with a prefix, such as gvg:HMPREF0421_21285, appear to be sequence matches in KEGG and can belong to other species.

1. butanal dehydrogenase (rxn34627_c), EC 1.2.1.10, 1.2.1.57, 1.2.1.87
   Butanal + NAD + CoA ⇌ Butyryl-CoA + NADH + H+  (cytosol)
   Genes: gvg:HMPREF0421_21285

2. rxn02527 (rxn02527_c), EC 1.1.1.-
   NADH + H+ + Butanal ⇌ n-Butanol + NAD  (cytosol)
   Genes: asx:CDL62_16360

3. ENZRXN-201-RXN (rxn19673_c), EC 1.1.1.-
   NADPH + H+ + Butanal ⇌ NADP + n-Butanol  (cytosol)
   Genes: asx:CDL62_16360

4. 4-Hydroxybutanoate:NAD+ oxidoreductase (rxn38972_c), EC 1.1.1.61, 1.2.1.16
   4-Oxobutanoate + NADH + H+ ⇌ 4-Hydroxybutanoate + NAD  (cytosol)
   Genes: gvh:HMPREF9231_0570

Genes: gvg:HMPREF0421_21285, asx:CDL62_16360, gvh:HMPREF9231_0570